AGORA2 Helicobacter pylori SouthAfrica7: Citric acid cycle
Organism: Helicobacter pylori SouthAfrica7
15 reactions and 17 genes.
Reactions are grouped by the subsystem they have in other AGORA2 strains.

1. aconitase (half-reaction A, Citrate hydro-lyase), EC 4.2.1.3
   Citrate <-> cis-Aconitate + H2O  (cytoplasm)
   Genes: HPSA_RS03605

2. aconitase (half-reaction B, Isocitrate hydro-lyase), EC 4.2.1.3
   cis-Aconitate + H2O <-> Isocitrate  (cytoplasm)
   Genes: HPSA_RS03605

3. Isocitrate Dehydrogenase (NADP), EC 1.1.1.42
   Isocitrate + NADP+ -> 2-Oxoglutarate + CO2 + NADPH  (cytoplasm)
   Genes: 907239.3.24_7.peg

4. 2-oxoglutarate synthase (rev), EC 1.2.7.3
   CO2 + Reduced ferredoxin + Succinyl-CoA <-> 2-Oxoglutarate + CoA + Oxidized ferredoxin + H+  (cytoplasm)
   Genes: 907239.3.557_16.peg or 907239.3.558_14.peg or 907239.3.559_15.peg or 907239.3.560_17.peg

5. Oxaloacetate synthase, reversible, EC 2.3.3.1, 2.3.3.3, 4.1.3.7
   Citrate + CoA + H+ <-> Acetyl-CoA + H2O + Oxaloacetate  (cytoplasm)
   Genes: 907239.3.23.peg

6. (S)-Malate:FAD oxidoreductase, EC 1.1.5.4
   FAD + L-malate <-> FADH2 + Oxaloacetate  (cytoplasm)
   Genes: WP_000061387.1 or HPSA_RS00450

7. ITP oxaloacetate carboxy lyase adding ITP phosphoenolpyruvate forming, irreversible
   ITP(3-) + Oxaloacetate -> CO2 + IDP(3-) + Phosphoenolpyruvate  (cytoplasm)
   Genes: HPSA_RS03920

8. succinate dehyrdogenase, EC 1.3.99.1
   FADH2 + Ubiquinone-8 <-> FAD + Ubiquinol-8  (cytoplasm)
   Genes: HPSA_RS00950 and HPSA_RS00945

9. fumarate reductase, EC 1.3.99.1
   Fumarate + Menaquinol 8 -> Menaquinone 8 + Succinate  (cytoplasm)
   Genes: 907239.3.190_22.peg or 907239.3.191_25.peg

10. Malate dehydrogenase (menaquinone 8 as acceptor), EC 1.1.5.4
   L-malate + Menaquinone 8 -> Menaquinol 8 + Oxaloacetate  (cytoplasm)
   Genes: 907239.3.84_40.peg

11. succinate dehydrogenase, EC 1.3.5.2
   FAD + Succinate <-> FADH2 + Fumarate  (cytoplasm)
   Genes: (HPSA_RS00945 and HPSA_RS00950 and unknown gene) or WP_000706014.1

12. fumarate reductase, EC 1.3.99.1
   2-Demethylmenaquinol 8 + Fumarate -> 2-Demethylmenaquinone 8 + Succinate  (cytoplasm)
   Genes: 907239.3.190_22.peg or 907239.3.191_25.peg

13. fumarate reductase, EC 1.3.99.1
   Fumarate + Ubiquinol-8 -> Ubiquinone-8 + Succinate  (cytoplasm)

14. Fumarase, EC 4.2.1.2
   Fumarate + H2O <-> L-malate  (cytoplasm)
   Genes: 907239.3.1329_36.peg

15. Malate dehydrogenase (ubiquinone 8 as acceptor), EC 1.1.5.4
   L-malate + Ubiquinone-8 -> Oxaloacetate + Ubiquinol-8  (cytoplasm)
   Genes: 907239.3.84_40.peg